Organism: Haemophilus parainfluenzae T3T1
Category: Metabolite Pathway / Metabolic
Propagated by homology from SMP0002039

Description:
The process of oleic acid B-oxidation starts with a 2-trans,5-cis-tetradecadienoyl-CoA that can be either be processed by an enoyl-CoA hydratase by interacting with a water molecules resulting in a 3-hydroxy-5-cis-tetradecenoyl-CoA, which can be oxidized in the fatty acid beta-oxidation. On the other hand 2-trans,5-cis-tetradecadienoyl-CoA can become a 3-trans,5-cis-tetradecadienoyl-CoA through a isomerase. This results interact with a water molecule through a acyl-CoA thioesterase resulting in a hydrogen ion, a coenzyme A and a 3,5-tetradecadienoate

Pathway: Oleic Acid Oxidation (SMP0461253)